Cell Envelope Biosynthesis in Escherichia coli str. K-12 substr. MG1655
Subsystem of m9-EX_glc__D_e:10.0-deletion_crpContext_Model (extrevaro/e-merlin), a genome-scale metabolic model of Escherichia coli str. K-12 substr. MG1655. It holds 86 reactions and 44 genes.
The model file names no subsystems; reactions are grouped by the subsystem or pathway that their identifiers have in BiGG, VMH, KEGG or MetaCyc, so a group may be only a fragment of its pathway.

reaction | equation | compartment | EC | gene rule | PMID
3OAR181: 3-oxoacyl-[acyl-carrier-protein] reductase (n-C18:1) | 3-oxo-cis-vacc-11-enoyl-[acyl-carrier protein] + H+ + Nicotinamide adenine dinucleotide phosphate - reduced → (R)-3-hydroxy-cis-vacc-11-enoyl-[acyl-carrier protein] + Nicotinamide adenine dinucleotide phosphate | cytosol | 1.1.1.100 | fabG [b1093] | -
3OAR40: 3-oxoacyl-[acyl-carrier-protein] reductase (n-C4:0) | Acetoacetyl-ACP + H+ + Nicotinamide adenine dinucleotide phosphate - reduced ⇌ (3R)-3-Hydroxyacyl-[acyl-carrier protein] + Nicotinamide adenine dinucleotide phosphate | cytosol | 1.1.1.100 | fabG [b1093] | -
3OAS100: 3-oxoacyl-[acyl-carrier-protein] synthase (n-C10:0) | Malonyl-[acyl-carrier protein] + H+ + Octanoyl-ACP (n-C8:0ACP) → Acyl carrier protein + 3-Oxodecanoyl-[acyl-carrier protein] + CO2 | cytosol | 2.3.1.86 | fabF [b1095] or fabB [b2323] | -
3OAR100: 3-oxoacyl-[acyl-carrier-protein] reductase (n-C10:0) | 3-Oxodecanoyl-[acyl-carrier protein] + H+ + Nicotinamide adenine dinucleotide phosphate - reduced ⇌ (R)-3-Hydroxydecanoyl-[acyl-carrier protein] + Nicotinamide adenine dinucleotide phosphate | cytosol | 1.1.1.100, 2.3.1.-, 2.3.1.85 | fabG [b1093] | -
AACPS1: Acyl-[acyl-carrier-protein] synthetase (n-C14:0) | Acyl carrier protein + ATP C10H12N5O13P3 + Tetradecanoate (n-C14:0) → AMP C10H12N5O7P + Myristoyl-ACP (n-C14:0ACP) + Diphosphate | cytosol | 6.2.1.20 | acpP [b1094] and aas [b2836] | -
3OAS160: 3-oxoacyl-[acyl-carrier-protein] synthase (n-C16:0) | Malonyl-[acyl-carrier protein] + H+ + Myristoyl-ACP (n-C14:0ACP) → Acyl carrier protein + 3-Oxohexadecanoyl-[acyl-carrier protein] + CO2 | cytosol | 2.3.1.86 | fabF [b1095] or fabB [b2323] | -
3OAR160: 3-oxoacyl-[acyl-carrier-protein] reductase (n-C16:0) | 3-Oxohexadecanoyl-[acyl-carrier protein] + H+ + Nicotinamide adenine dinucleotide phosphate - reduced ⇌ R-3-hydroxypalmitoyl-[acyl-carrier protein] + Nicotinamide adenine dinucleotide phosphate | cytosol | 1.1.1.100, 2.3.1.-, 2.3.1.85 | fabG [b1093] | -
AACPS3: Acyl-[acyl-carrier-protein] synthetase  (n-C16:0) | Acyl carrier protein + ATP C10H12N5O13P3 + Hexadecanoate (n-C16:0) → AMP C10H12N5O7P + Palmitoyl-ACP (n-C16:0ACP) + Diphosphate | cytosol | 6.2.1.20 | acpP [b1094] and aas [b2836] | -
3OAS180: 3-oxoacyl-[acyl-carrier-protein] synthase (n-C18:0) | Malonyl-[acyl-carrier protein] + H+ + Palmitoyl-ACP (n-C16:0ACP) → Acyl carrier protein + 3-Oxooctadecanoyl-[acyl-carrier protein] + CO2 | cytosol | 2.3.1.41 | fabF [b1095] or fabB [b2323] | -
3OAR180: 3-oxoacyl-[acyl-carrier-protein] reductase (n-C18:0) | 3-Oxooctadecanoyl-[acyl-carrier protein] + H+ + Nicotinamide adenine dinucleotide phosphate - reduced ⇌ (R)-3-Hydroxyoctadecanoyl-[acyl-carrier protein] + Nicotinamide adenine dinucleotide phosphate | cytosol | 1.1.1.100 | fabG [b1093] | -
AACPS4: Acyl-[acyl-carrier-protein] synthetase  (n-C16:1) | Acyl carrier protein + ATP C10H12N5O13P3 + Hexadecenoate (n-C16:1) → AMP C10H12N5O7P + Cis-hexadec-9-enoyl-[acyl-carrier protein] (n-C16:1) + Diphosphate | cytosol | - | acpP [b1094] and aas [b2836] | -
FA161ACPHi: Fatty-acyl-ACP hydrolase | H2O + Cis-hexadec-9-enoyl-[acyl-carrier protein] (n-C16:1) → Acyl carrier protein + H+ + Hexadecenoate (n-C16:1) | cytosol | 3.1.2.14 | acpH [b0404] | -
AACPS5: Acyl-[acyl-carrier-protein] synthetase  (n-C18:1) | Acyl carrier protein + ATP C10H12N5O13P3 + Octadecenoate (n-C18:1) → AMP C10H12N5O7P + Cis-octadec-11-enoyl-[acyl-carrier protein] (n-C18:1) + Diphosphate | cytosol | - | acpP [b1094] and aas [b2836] | -
AACPS7: Acyl-[acyl-carrier-protein] synthetase  (n-C12:0) | Acyl carrier protein + ATP C10H12N5O13P3 + Dodecanoate (n-C12:0) → AMP C10H12N5O7P + Dodecanoyl-ACP (n-C12:0ACP) + Diphosphate | cytosol | 6.2.1. | acpP [b1094] and aas [b2836] | -
3OAS140: 3-oxoacyl-[acyl-carrier-protein] synthase (n-C14:0) | Dodecanoyl-ACP (n-C12:0ACP) + Malonyl-[acyl-carrier protein] + H+ → Acyl carrier protein + 3-Oxotetradecanoyl-[acyl-carrier protein] + CO2 | cytosol | 2.3.1.86 | fabF [b1095] or fabB [b2323] | -
3OAR140: 3-oxoacyl-[acyl-carrier-protein] reductase (n-C14:0) | 3-Oxotetradecanoyl-[acyl-carrier protein] + H+ + Nicotinamide adenine dinucleotide phosphate - reduced ⇌ (R)-3-Hydroxytetradecanoyl-[acyl-carrier protein] + Nicotinamide adenine dinucleotide phosphate | cytosol | 1.1.1.100, 2.3.1.-, 2.3.1.85 | fabG [b1093] | -
FA120ACPHi: Fatty-acyl-ACP hydrolase | Dodecanoyl-ACP (n-C12:0ACP) + H2O → Acyl carrier protein + Dodecanoate (n-C12:0) + H+ | cytosol | 3.1.2.21 | acpH [b0404] | -
FA160ACPHi: Fatty-acyl-ACP hydrolase | H2O + Palmitoyl-ACP (n-C16:0ACP) → Acyl carrier protein + H+ + Hexadecanoate (n-C16:0) | cytosol | 3.1.2.14 | acpH [b0404] | -
FA140ACPHi: Fatty-acyl-ACP hydrolase | H2O + Myristoyl-ACP (n-C14:0ACP) → Acyl carrier protein + H+ + Tetradecanoate (n-C14:0) | cytosol | 3.1.2.14 | acpH [b0404] | -
3OAS120: 3-oxoacyl-[acyl-carrier-protein] synthase (n-C12:0) | Decanoyl-ACP (n-C10:0ACP) + Malonyl-[acyl-carrier protein] + H+ → Acyl carrier protein + 3-Oxododecanoyl-[acyl-carrier protein] + CO2 | cytosol | 2.3.1.86 | fabF [b1095] or fabB [b2323] | -
3OAR120: 3-oxoacyl-[acyl-carrier-protein] reductase (n-C12:0) | 3-Oxododecanoyl-[acyl-carrier protein] + H+ + Nicotinamide adenine dinucleotide phosphate - reduced ⇌ (R)-3-Hydroxydodecanoyl-[acyl-carrier protein] + Nicotinamide adenine dinucleotide phosphate | cytosol | 1.1.1.100, 2.3.1.-, 2.3.1.85 | fabG [b1093] | -
3OAS121: 3-oxoacyl-[acyl-carrier-protein] synthase (n-C12:1) | Cis-dec-3-enoyl-[acyl-carrier protein] (n-C10:1) + Malonyl-[acyl-carrier protein] + H+ → Acyl carrier protein + 3-oxo-cis-dodec-5-enoyl-[acyl-carrier protein] + CO2 | cytosol | 2.3.1.41 | fabB [b2323] | -
3OAR121: 3-oxoacyl-[acyl-carrier-protein] reductase (n-C12:1) | 3-oxo-cis-dodec-5-enoyl-[acyl-carrier protein] + H+ + Nicotinamide adenine dinucleotide phosphate - reduced → (R)-3-hydroxy-cis-dodec-5-enoyl-[acyl-carrier protein] + Nicotinamide adenine dinucleotide phosphate | cytosol | 1.1.1.100 | fabG [b1093] | -
3OAS141: 3-oxoacyl-[acyl-carrier-protein] synthase (n-C14:1) | Cis-dodec-5-enoyl-[acyl-carrier protein] (n-C12:1) + Malonyl-[acyl-carrier protein] + H+ → Acyl carrier protein + 3-oxo-cis-myristol-7-eoyl-[acyl-carrier protein] + CO2 | cytosol | 2.3.1.41 | fabB [b2323] | -
3OAR141: 3-oxoacyl-[acyl-carrier-protein] reductase (n-C14:1) | 3-oxo-cis-myristol-7-eoyl-[acyl-carrier protein] + H+ + Nicotinamide adenine dinucleotide phosphate - reduced → (R)-3-hydroxy-cis-myristol-7-eoyl-[acyl-carrier protein] + Nicotinamide adenine dinucleotide phosphate | cytosol | 1.1.1.100 | fabG [b1093] | -
3OAS161: 3-oxoacyl-[acyl-carrier-protein] synthase (n-C16:1) | Malonyl-[acyl-carrier protein] + H+ + Cis-tetradec-7-enoyl-[acyl-carrier protein] (n-C14:1) → Acyl carrier protein + 3-oxo-cis-palm-9-eoyl-[acyl-carrier protein] + CO2 | cytosol | 2.3.1.41 | fabB [b2323] | -
3OAR161: 3-oxoacyl-[acyl-carrier-protein] reductase (n-C16:1) | 3-oxo-cis-palm-9-eoyl-[acyl-carrier protein] + H+ + Nicotinamide adenine dinucleotide phosphate - reduced → (R)-3-hydroxy-cis-palm-9-eoyl-[acyl-carrier protein] + Nicotinamide adenine dinucleotide phosphate | cytosol | 1.1.1.100 | fabG [b1093] | -
ACMAMUT: UDP-N-acetyl-D-mannosaminuronic acid transferase | UDP-N-acetyl-D-mannosaminouronate + Undecaprenyl diphospho N-acetyl-glucosamine → H+ + UDP C9H11N2O12P2 + Undecaprenyl-diphospho-N-acetylglucosamine-N-acetylmannosaminuronate | cytosol | 2.4.1.180 | rffM [b3794] | -
AADDGT: DTDP-N-4-acetamido-4,6-dideoxy-D-galactose transferase | DTDP-4-acetamido-4,6-dideoxy-D-galactose + Undecaprenyl-diphospho-N-acetylglucosamine-N-acetylmannosaminuronate → DTDP C10H13N2O11P2 + H+ + Undecaprenyl-diphospho N-acetylglucosamine-N-acetylmannosaminuronate-N-acetamido-4,6-dideoxy-D-galactose | cytosol | 2.4.1.325 | wecF [b4481] | -
3OAS60: 3-oxoacyl-[acyl-carrier-protein] synthase (n-C6:0) | Butyryl-ACP (n-C4:0ACP) + Malonyl-[acyl-carrier protein] + H+ → Acyl carrier protein + 3-Oxohexanoyl-[acyl-carrier protein] + CO2 | cytosol | 2.3.1.86 | fabF [b1095] or fabB [b2323] | -
3OAR60: 3-oxoacyl-[acyl-carrier-protein] reductase (n-C6:0) | 3-Oxohexanoyl-[acyl-carrier protein] + H+ + Nicotinamide adenine dinucleotide phosphate - reduced ⇌ (R)-3-Hydroxyhexanoyl-[acyl-carrier protein] + Nicotinamide adenine dinucleotide phosphate | cytosol | 1.1.1.100, 2.3.1.-, 2.3.1.85 | fabG [b1093] | -
3OAS80: 3-oxoacyl-[acyl-carrier-protein] synthase (n-C8:0) | Malonyl-[acyl-carrier protein] + H+ + Hexanoyl-ACP (n-C6:0ACP) → Acyl carrier protein + 3-Oxooctanoyl-[acyl-carrier protein] + CO2 | cytosol | 2.3.1.86 | fabF [b1095] or fabB [b2323] | -
3OAR80: 3-oxoacyl-[acyl-carrier-protein] reductase (n-C8:0) | 3-Oxooctanoyl-[acyl-carrier protein] + H+ + Nicotinamide adenine dinucleotide phosphate - reduced ⇌ (R)-3-Hydroxyoctanoyl-[acyl-carrier protein] + Nicotinamide adenine dinucleotide phosphate | cytosol | 1.1.1.100, 2.3.1.-, 2.3.1.85 | fabG [b1093] | -
ALAALAr: D-alanine-D-alanine ligase (reversible) | 2 D-Alanine + ATP C10H12N5O13P3 ⇌ ADP C10H12N5O10P2 + D-Alanyl-D-alanine + H+ + Phosphate | cytosol | 6.3.2.4 | ddlB [b0092] or ddlA [b0381] | -
UGMDDS: UDP-N-acetylmuramoyl-L-alanyl-D-glutamyl-meso-2,6-diaminopimeloyl-D-alanyl-D-alanine synthetase | D-Alanyl-D-alanine + ATP C10H12N5O13P3 + UDP-N-acetylmuramoyl-L-alanyl-D-gamma-glutamyl-meso-2,6-diaminopimelate → ADP C10H12N5O10P2 + H+ + Phosphate + UDP-N-acetylmuramoyl-L-alanyl-D-glutamyl-meso-2,6-diaminopimeloyl-D-alanyl-D-alanine | cytosol | 6.3.2.10 | murF [b0086] | -
PAPPT3: Phospho-N-acetylmuramoyl-pentapeptide-transferase (meso-2,6-diaminopimelate) | Undecaprenyl phosphate + UDP-N-acetylmuramoyl-L-alanyl-D-glutamyl-meso-2,6-diaminopimeloyl-D-alanyl-D-alanine → Undecaprenyl-diphospho-N-acetylmuramoyl-L-alanyl-D-glutamyl-meso-2,6-diaminopimeloyl-D-alanyl-D-alanine + UMP C9H11N2O9P | cytosol | 2.7.8.13 | mraY [b0087] | -
UAGPT3: UDP-N-acetylglucosamine-N-acetylmuramyl-(pentapeptide)pyrophosphoryl-undecaprenol N-acetylglucosamine transferase | UDP-N-acetyl-D-glucosamine + Undecaprenyl-diphospho-N-acetylmuramoyl-L-alanyl-D-glutamyl-meso-2,6-diaminopimeloyl-D-alanyl-D-alanine → H+ + Undecaprenyl-diphospho-N-acetylmuramoyl-(N-acetylglucosamine)-L-ala-D-glu-meso-2,6-diaminopimeloyl-D-ala-D-ala + UDP C9H11N2O12P2 | cytosol | 2.4.1.227 | murG [b0090] | -
ETHAAL: Ethanolamine ammonia-lyase | Ethanolamine → Acetaldehyde + Ammonium | cytosol | 4.3.1.7 | eutC [b2440] and eutB [b2441] | -
FA100ACPHi: Fatty-acyl-ACP hydrolase | Decanoyl-ACP (n-C10:0ACP) + H2O → Acyl carrier protein + Decanoate (n-C10:0) + H+ | cytosol | 3.1.2.21 | acpH [b0404] | -
FA141ACPHi: Fatty-acyl-ACP hydrolase | H2O + Cis-tetradec-7-enoyl-[acyl-carrier protein] (n-C14:1) → Acyl carrier protein + H+ + Tetradecenoate (n-C14:1) | cytosol | 3.1.2.14 | acpH [b0404] | -
FA80ACPHi: Fatty-acyl-ACP hydrolase | H2O + Octanoyl-ACP (n-C8:0ACP) → Acyl carrier protein + Octanoate (n-C8:0) + H+ | cytosol | 3.1.2.21 | acpH [b0404] | -
G1PACT: Glucosamine-1-phosphate N-acetyltransferase | Acetyl-CoA + D-Glucosamine 1-phosphate → N-Acetyl-D-glucosamine 1-phosphate + Coenzyme A + H+ | cytosol | 2.3.1.157, 2.3.1.4 | glmU [b3730] | -
UAGDP: UDP-N-acetylglucosamine diphosphorylase | N-Acetyl-D-glucosamine 1-phosphate + H+ + UTP C9H11N2O15P3 → Diphosphate + UDP-N-acetyl-D-glucosamine | cytosol | 2.7.7.23 | glmU [b3730] | -
UAGCVT: UDP-N-acetylglucosamine 1-carboxyvinyltransferase | Phosphoenolpyruvate + UDP-N-acetyl-D-glucosamine → Phosphate + UDP-N-acetyl-3-O-(1-carboxyvinyl)-D-glucosamine | cytosol | 2.5.1.7 | murA [b3189] | -
UAPGR: UDP-N-acetylenolpyruvoylglucosamine reductase | H+ + Nicotinamide adenine dinucleotide phosphate - reduced + UDP-N-acetyl-3-O-(1-carboxyvinyl)-D-glucosamine → Nicotinamide adenine dinucleotide phosphate + UDP-N-acetylmuramate | cytosol | 1.3.1.98 | murB [b3972] | -
UAMAS: UDP-N-acetylmuramoyl-L-alanine synthetase | L-Alanine + ATP C10H12N5O13P3 + UDP-N-acetylmuramate → ADP C10H12N5O10P2 + H+ + Phosphate + UDP-N-acetylmuramoyl-L-alanine | cytosol | 6.3.2.8 | murC [b0091] | -
UAMAGS: UDP-N-acetylmuramoyl-L-alanyl-D-glutamate synthetase | ATP C10H12N5O13P3 + D-Glutamate + UDP-N-acetylmuramoyl-L-alanine → ADP C10H12N5O10P2 + H+ + Phosphate + UDP-N-acetylmuramoyl-L-alanyl-D-glutamate | cytosol | 6.3.2.9 | murD [b0088] | -
UAAGDS: UDP-N-acetylmuramoyl-L-alanyl-D-glutamyl-meso-2,6-diaminopimelate synthetase | Meso-2,6-Diaminoheptanedioate + ATP C10H12N5O13P3 + UDP-N-acetylmuramoyl-L-alanyl-D-glutamate → ADP C10H12N5O10P2 + H+ + Phosphate + UDP-N-acetylmuramoyl-L-alanyl-D-gamma-glutamyl-meso-2,6-diaminopimelate | cytosol | 6.3.2.13 | murE [b0085] | -
FACOAL100t2pp: Fatty-acid-CoA ligase (decanoate transport via vectoral Co-A coupling) | ATP C10H12N5O13P3 [cytosol] + Coenzyme A [cytosol] + Decanoate (n-C10:0) [periplasm] + H+ [periplasm] → AMP C10H12N5O7P [cytosol] + Decanoyl-CoA (n-C10:0CoA) [cytosol] + H+ [cytosol] + Diphosphate [cytosol] | several | - | fadK [b1701] or fadD [b1805] | -
FACOAE100: Fatty-acid-CoA thioesterase (decanoate) | Decanoyl-CoA (n-C10:0CoA) + H2O → Decanoate (n-C10:0) + Coenzyme A + H+ | cytosol | 3.1.2.2 | tesB [b0452] | -
FACOAL120t2pp: Fatty-acid-CoA ligase (dodecanoate transport via vectoral Co-A coupling) | ATP C10H12N5O13P3 [cytosol] + Coenzyme A [cytosol] + Dodecanoate (n-C12:0) [periplasm] + H+ [periplasm] → AMP C10H12N5O7P [cytosol] + Dodecanoyl-CoA (n-C12:0CoA) [cytosol] + H+ [cytosol] + Diphosphate [cytosol] | several | - | fadK [b1701] or fadD [b1805] | -
FACOAE120: Fatty-acid-CoA thioesterase (dodecanoate) | Dodecanoyl-CoA (n-C12:0CoA) + H2O → Dodecanoate (n-C12:0) + Coenzyme A + H+ | cytosol | 3.1.2.2 | tesB [b0452] | -
FACOAL140t2pp: Fatty-acid-CoA ligase (tetradecanoate transport via vectoral Co-A coupling) | ATP C10H12N5O13P3 [cytosol] + Coenzyme A [cytosol] + H+ [periplasm] + Tetradecanoate (n-C14:0) [periplasm] → AMP C10H12N5O7P [cytosol] + H+ [cytosol] + Diphosphate [cytosol] + Tetradecanoyl-CoA (n-C14:0CoA) [cytosol] | several | - | fadK [b1701] or fadD [b1805] | -
FACOAE140: Fatty-acid-CoA thioesterase (tetradecanoate) | H2O + Tetradecanoyl-CoA (n-C14:0CoA) → Coenzyme A + H+ + Tetradecanoate (n-C14:0) | cytosol | 3.1.2.2 | tesB [b0452] | -
G1PTT: Glucose-1-phosphate thymidylyltransferase | D-Glucose 1-phosphate + DTTP C10H13N2O14P3 + H+ → DTDPglucose + Diphosphate | cytosol | 2.7.7.24 | rfbA [b2039] or rffH [b3789] | -
TDPGDH: DTDPglucose 4,6-dehydratase | DTDPglucose → DTDP-4-dehydro-6-deoxy-D-glucose + H2O | cytosol | 4.2.1.46 | rfbB [b2041] or rffG [b3788] | -
TDPAGTA: DTDP-4-amino-4,6-dideoxy-D-glucose transaminase | DTDP-4-dehydro-6-deoxy-D-glucose + L-Glutamate → 2-Oxoglutarate + DTDP-4-amino-4,6-dideoxy-D-galactose | cytosol | 2.6.1.59 | wecE [b3791] | -
TDPADGAT: DTDP-4-amino-4,6-dideoxy-D-glucose acetyltransferase | Acetyl-CoA + DTDP-4-amino-4,6-dideoxy-D-galactose → Coenzyme A + DTDP-4-acetamido-4,6-dideoxy-D-galactose + H+ | cytosol | 2.3.1.210 | rffC [b3790] | -
TDPDRE: DTDP-4-dehydrorhamnose 3,5-epimerase | DTDP-4-dehydro-6-deoxy-D-glucose → DTDP-4-dehydro-6-deoxy-L-mannose | cytosol | 5.1.3.13 | rfbC [b2038] | -
TDPDRR: DTDP-4-dehydrorhamnose reductase | DTDP-4-dehydro-6-deoxy-L-mannose + H+ + Nicotinamide adenine dinucleotide phosphate - reduced → DTDP-L-rhamnose + Nicotinamide adenine dinucleotide phosphate | cytosol | 1.1.1.133 | rfbD [b2040] | -
FACOAL141t2pp: Fatty-acid-CoA ligase (tetradecenoate transport via vectoral Co-A coupling) | ATP C10H12N5O13P3 [cytosol] + Coenzyme A [cytosol] + H+ [periplasm] + Tetradecenoate (n-C14:1) [periplasm] → AMP C10H12N5O7P [cytosol] + H+ [cytosol] + Diphosphate [cytosol] + Tetradecenoyl-CoA (n-C14:1CoA) [cytosol] | several | - | fadK [b1701] or fadD [b1805] | -
FACOAE141: Fatty-acid-CoA thioesterase (tetradecenoate) | H2O + Tetradecenoyl-CoA (n-C14:1CoA) → Coenzyme A + H+ + Tetradecenoate (n-C14:1) | cytosol | - | tesB [b0452] | -
FACOAL160t2pp: Fatty-acid-CoA ligase (hexadecanoate transport via vectoral Co-A coupling) | ATP C10H12N5O13P3 [cytosol] + Coenzyme A [cytosol] + H+ [periplasm] + Hexadecanoate (n-C16:0) [periplasm] → AMP C10H12N5O7P [cytosol] + H+ [cytosol] + Palmitoyl-CoA (n-C16:0CoA) [cytosol] + Diphosphate [cytosol] | several | - | fadK [b1701] or fadD [b1805] | -
FACOAE160: Fatty-acid-CoA thioesterase (hexadecanoate) | H2O + Palmitoyl-CoA (n-C16:0CoA) → Coenzyme A + H+ + Hexadecanoate (n-C16:0) | cytosol | 3.1.2.2, 3.1.2.22 | tesB [b0452] | -
FACOAL161t2pp: Fatty-acid-CoA ligase (hexadecenoate transport via vectoral Co-A coupling) | ATP C10H12N5O13P3 [cytosol] + Coenzyme A [cytosol] + H+ [periplasm] + Hexadecenoate (n-C16:1) [periplasm] → AMP C10H12N5O7P [cytosol] + H+ [cytosol] + Hexadecenoyl-CoA (n-C16:1CoA) [cytosol] + Diphosphate [cytosol] | several | - | fadK [b1701] or fadD [b1805] | -
FACOAE161: Fatty-acid-CoA thioesterase (hexadecenoate) | H2O + Hexadecenoyl-CoA (n-C16:1CoA) → Coenzyme A + H+ + Hexadecenoate (n-C16:1) | cytosol | - | tesB [b0452] | -
FACOAL180t2pp: Fatty-acid-CoA ligase (octadecanoate transport via vectoral Co-A coupling) | ATP C10H12N5O13P3 [cytosol] + Coenzyme A [cytosol] + H+ [periplasm] + Octadecanoate (n-C18:0) [periplasm] → AMP C10H12N5O7P [cytosol] + H+ [cytosol] + Diphosphate [cytosol] + Stearoyl-CoA (n-C18:0CoA) [cytosol] | several | - | fadK [b1701] or fadD [b1805] | -
FACOAE180: Fatty-acid-CoA thioesterase (octadecanoate) | H2O + Stearoyl-CoA (n-C18:0CoA) → Coenzyme A + H+ + Octadecanoate (n-C18:0) | cytosol | 3.1.2.2 | tesB [b0452] | -
FACOAL181t2pp: Fatty-acid-CoA ligase (octadecenoate transport via vectoral Co-A coupling) | ATP C10H12N5O13P3 [cytosol] + Coenzyme A [cytosol] + H+ [periplasm] + Octadecenoate (n-C18:1) [periplasm] → AMP C10H12N5O7P [cytosol] + Octadecenoyl-CoA (n-C18:1CoA) [cytosol] + H+ [cytosol] + Diphosphate [cytosol] | several | - | fadK [b1701] or fadD [b1805] | -
FACOAE181: Fatty-acid-CoA thioesterase (octadecenoate) | Octadecenoyl-CoA (n-C18:1CoA) + H2O → Coenzyme A + Octadecenoate (n-C18:1) + H+ | cytosol | - | tesB [b0452] | -
FACOAL60t2pp: Fatty-acid-CoA ligase (hexanoate transport via vectoral Co-A coupling) | ATP C10H12N5O13P3 [cytosol] + Coenzyme A [cytosol] + H+ [periplasm] + Hexanoate (n-C6:0) [periplasm] → AMP C10H12N5O7P [cytosol] + H+ [cytosol] + Hexanoyl-CoA (n-C6:0CoA) [cytosol] + Diphosphate [cytosol] | several | - | fadK [b1701] or fadD [b1805] | -
FACOAE60: Fatty-acid-CoA thioesterase (hexanoate) | H2O + Hexanoyl-CoA (n-C6:0CoA) → Coenzyme A + H+ + Hexanoate (n-C6:0) | cytosol | - | tesB [b0452] | -
FACOAL80t2pp: Fatty-acid-CoA ligase (octanoate transport via vectoral Co-A coupling) | ATP C10H12N5O13P3 [cytosol] + Coenzyme A [cytosol] + H+ [periplasm] + Octanoate (n-C8:0) [periplasm] → AMP C10H12N5O7P [cytosol] + H+ [cytosol] + Octanoyl-CoA (n-C8:0CoA) [cytosol] + Diphosphate [cytosol] | several | - | fadK [b1701] or fadD [b1805] | -
FACOAE80: Fatty-acid-CoA thioesterase (octanoate) | H2O + Octanoyl-CoA (n-C8:0CoA) → Coenzyme A + Octanoate (n-C8:0) + H+ | cytosol | - | tesB [b0452] | -
GALUi: UTP-glucose-1-phosphate uridylyltransferase (irreversible) | D-Glucose 1-phosphate + H+ + UTP C9H11N2O15P3 → Diphosphate + UDPglucose | cytosol | 2.7.7.64, 2.7.7.9 | galU [b1236] | -
UDPGD: UDPglucose 6-dehydrogenase | H2O + 2 Nicotinamide adenine dinucleotide + UDPglucose → 3 H+ + 2 Nicotinamide adenine dinucleotide - reduced + UDP-D-glucuronate | cytosol | 1.1.1.22 | ugd [b2028] | -
GLUR: Glutamate racemase | D-Glutamate ⇌ L-Glutamate | cytosol | 5.1.1.3 | murI [b3967] | -
GF6PTA: Glutamine-fructose-6-phosphate transaminase | D-Fructose 6-phosphate + L-Glutamine → D-Glucosamine 6-phosphate + L-Glutamate | cytosol | 2.6.1.16 | glmS [b3729] | -
PGAMT: Phosphoglucosamine mutase | D-Glucosamine 1-phosphate ⇌ D-Glucosamine 6-phosphate | cytosol | 5.4.2.10 | glmM [b3176] | -
MAN1PT2: Mannose-1-phosphate guanylyltransferase (GDP) | GDP C10H12N5O11P2 + H+ + D-Mannose 1-phosphate → GDP-D-mannose + Phosphate | cytosol | 2.7.7.22 | cpsB [b2049] | -
GDPMNH: GDP-mannose mannosyl hydrolase | GDP-D-mannose + H2O → GDP C10H12N5O11P2 + H+ + D-Mannose | cytosol | - | gmm [b2051] | -
GMAND: GDP-D-mannose dehydratase | GDP-D-mannose → GDP-4-dehydro-6-deoxy-D-mannose + H2O | cytosol | 4.2.1.47 | gmd [b2053] | -
GDMANE: GDP-4-dehydro-6-deoxy-D-mannose epimerase | GDP-4-dehydro-6-deoxy-D-mannose → GDP-4-oxo-L-fucose | cytosol | 5 | fcl [b2052] | -
GOFUCR: GDP-4-oxo-L-fucose reductase | GDP-4-oxo-L-fucose + H+ + Nicotinamide adenine dinucleotide phosphate - reduced → GDP-L-fucose + Nicotinamide adenine dinucleotide phosphate | cytosol | 1.1.1.271 | fcl [b2052] | -
UDCPDP: Undecaprenyl-diphosphatase | H2O + Undecaprenyl diphosphate → H+ + Phosphate + Undecaprenyl phosphate | cytosol | - | ybjG [b0841] or pgpB [b1278] or bacA [b3057] | -
UDCPDPpp: Undecaprenyl-diphosphatase (periplasm) | H2O + Undecaprenyl diphosphate → H+ + Phosphate + Undecaprenyl phosphate | periplasm | - | ybjG [b0841] or pgpB [b1278] or bacA [b3057] | -

Genes: acpP, aas, wecF, fabG, fabF, fabB, rffM, ddlB, ddlA, eutC, eutB, acpH, tesB, glmU, fadK, fadD, rfbA, rffH, galU, murI, fcl, gmm, glmS, gmd, cpsB, mraY, glmM, rffC, wecE, rfbC, rfbD, rfbB, rffG, murE, murA, murG, murD, murC, murB, ybjG, pgpB, bacA, ugd, murF